5,6-dimethylbenzimidazole biosynthesis I (aerobic) in an organism or community that the file does not name
Subsystem of gapseq_com (YunliEricHsieh/IMIC), a genome-scale metabolic model of an organism or community that the file does not name. It holds 3 reactions and 11 genes.
The model file names no subsystems; reactions are grouped by the subsystem or pathway that their identifiers have in BiGG, VMH, KEGG or MetaCyc, so a group may be only a fragment of its pathway.

- Riboflavin-c0 + ATP-c0 => H+-c0 + FMN-c0 + ADP-c0 in the c 8. ATP:riboflavin 5'-phosphotransferase, encoded by HLX50_01105 or HLX50_07105 or HLX50_07185 or HLX50_07970 or HLX50_19530 or HLX50_20155 or HLX50_22685 or HLX50_23205.
- 2 H+-c0 + NADH-c0 + FMN-c0 => FMNH2-c0 + NAD-c0 in the c 8. FMNH2:NAD+ oxidoreductase, encoded by HLX50_06245 or HLX50_23120.
- 2 H+-c0 + FMN-c0 + NADPH-c0 => FMNH2-c0 + NADP-c0 in the c 8. FMNH2:NADP+ oxidoreductase, encoded by HLX50_21315.